Vitamin B2 metabolism in Clostridium botulinum C str Eklund
Subsystem of AGORA2 Clostridium botulinum C str Eklund, a genome-scale metabolic model of Clostridium botulinum C str Eklund, version 2.01. It holds 12 reactions and 13 genes.

1. 3,4-Dihydroxy-2-butanone-4-phosphate synthase, EC 4.1.99.12
   D-ribulose 5-phosphate(2-) -> 3,4-dihydroxy-2-butanone 4-phosphate + Formate + H+  (cytosol)
   Genes: CBC_RS10330 and CBC_RS10330

2. riboflavin synthase, EC 2.5.1.9
   4-(1-D-Ribitylamino)-5-aminouracil + 3,4-dihydroxy-2-butanone 4-phosphate -> 6,7-Dimethyl-8-(1-D-ribityl)lumazine + 2 H2O + phosphate  (cytosol)
   Genes: CBC_RS10335 or WP_003367227.1

3. riboflavin synthase, EC 2.5.1.9
   2 6,7-Dimethyl-8-(1-D-ribityl)lumazine -> 4-(1-D-Ribitylamino)-5-aminouracil + Riboflavin  (cytosol)
   Genes: CBC_RS10325

4. Riboflavin Kinase, EC 2.7.1.26
   ATP + Riboflavin -> ADP + FMN + H+  (cytosol)
   Genes: CBC_RS12520 and CBC_RS12520

5. FMN Adenylyltransferase, EC 2.7.7.2
   ATP + FMN + H+ -> FAD + Diphosphate  (cytosol)
   Genes: CBC_RS12520 and CBC_RS12520

6. FMN reductase, EC 1.5.1.29
   FMN + H+ + NADH -> Reduced FMN + NAD+  (cytosol)
   Genes: WP_003365657.1

7. GTP cyclohydrolase II, EC 3.5.4.25
   GTP + 3 H2O -> 2,5-Diamino-6-hydroxy-4-(5-phosphoribosylamino)-pyrimidine + Formate + 2 H+ + Diphosphate  (cytosol)
   Genes: CBC_RS10330

8. diaminohydroxyphosphoribosylaminopyrimidine deaminase, EC 3.5.4.26
   2,5-Diamino-6-hydroxy-4-(5-phosphoribosylamino)-pyrimidine + H2O + H+ -> 5-Amino-6-(5-phosphoribosylamino)uracil + Ammonium  (cytosol)
   Genes: CBC_RS10320 and CBC_RS10320

9. 5-amino-6-(5-phosphoribosylamino)uracil reductase, EC 1.1.1.193
   5-Amino-6-(5-phosphoribosylamino)uracil + H+ + NADPH -> 5-Amino-6-(5-phosphoribitylamino)uracil + NADP+  (cytosol)
   Genes: CBC_RS10320 or CBC_RS10320

10. pyrimidine phosphatase, EC 3.1.3.-
   5-Amino-6-(5-phosphoribitylamino)uracil + H2O -> 4-(1-D-Ribitylamino)-5-aminouracil + phosphate  (cytosol)

11. GTP diphosphokinase, EC 2.7.6.5
   ATP + GTP -> AMP + Guanosine 3-diphosphate 5-triphosphate + H+  (cytosol)
   Genes: (CBC_RS10550 or CBC_RS00705) or (WP_003363308.1 or CBC_RS00960 or WP_003363606.1)

12. 5-Nucleotidase (dTMP), EC 3.1.3.35, 3.1.3.5, 3.1.3.89
   H2O + NMN -> phosphate + N-Ribosylnicotinamide  (cytosol)
   Genes: CBC_RS03415

Genes: CBC_RS10320, CBC_RS10330, CBC_RS12520, WP_003365657.1, CBC_RS10550, CBC_RS00705, WP_003363308.1, CBC_RS00960, WP_003363606.1, CBC_RS03415, CBC_RS10335, WP_003367227.1, CBC_RS10325